v4.1.2 (Halion1/dFBA-Y.lipo): Nitrogen metabolism
Organism: Yarrowia lipolytica
4 reactions and 4 genes.

1. glutamate dehydrogenase (NAD) (y000470), EC 1.4.1.2
   H2O + L-glutamate + NAD → 2-oxoglutarate + ammonium + H+ + NADH  (cytoplasm)
   Genes: YALI0E09603g
   Evidence: PMID 14554197
   Note: Reaction included due to orthology and bidirectional BLAST with S. cerevisiae gene, added by getModelFromHomology

2. glutamate dehydrogenase (NADP) (y000471), EC 1.4.1.4
   2-oxoglutarate + ammonium + H+ + NADPH → H2O + L-glutamate + NADP(+)  (cytoplasm)
   Genes: YALI0F17820g
   Note: Reaction included due to orthology and bidirectional BLAST with S. cerevisiae gene, added by getModelFromHomology

3. glutamine synthetase (y000476), EC 6.3.1.2
   ammonium + ATP + L-glutamate → ADP + H+ + L-glutamine + phosphate  (cytoplasm)
   Genes: YALI0F00506g
   Evidence: PMID 9611819
   Note: Reaction included due to bidirectional BLAST with S. cerevisiae gene, added by getModelFromHomology

4. glutamate synthase (NADH2) (y000472), EC 1.4.1.14
   2-oxoglutarate + H+ + L-glutamine + NADH → 2 L-glutamate + NAD  (cytoplasm)
   Genes: YALI0B19998g
   Evidence: PMID 9657994
   Note: Reaction included due to orthology and bidirectional BLAST with S. cerevisiae gene, added by getModelFromHomology